Glycine, serine, and threonine metabolism in an organism or community that the file does not name
Subsystem of S. cerevisiae genome-scale model (desmondlun/MOST), a genome-scale metabolic model of an organism or community that the file does not name. It holds 23 reactions.

1. Serine hydroxymethyltransferase, mitochondrial (SHM1), EC 2.1.2.1
   L-serine + tetrahydrofolate <=> 5,10-methylenetetrahydrofolate + glycine  (mitochondria)

2. Aminomethyltransferase, mitochondrial (GCV1_1), EC 2.1.2.10
   glycine [mitochondria] + NAD(+) [mitochondria] + tetrahydrofolate [mitochondria] => 5,10-methylenetetrahydrofolate [mitochondria] + CO2 [cytosol] + NADH [mitochondria] + NH3 [cytosol]

3. Glycine dehydrogenase [decarboxylating], mitochondrial (GCV2), EC 1.4.4.2
   glycine + lipoamide <=> CO2 + S-aminomethyldihydrolipoylprotein  (mitochondria)

4. Alanine--glyoxylate aminotransferase 1 (AGX1), EC 2.6.1.44
   glyoxylate + L-alanine <=> glycine + pyruvate  (cytosol)

5. Serine hydroxymethyltransferase, cytosolic (SHM2), EC 2.1.2.1
   L-serine + tetrahydrofolate <=> 5,10-methylenetetrahydrofolate + glycine  (cytosol)

6. Aminomethyltransferase, mitochondrial (GCV1_2), EC 2.1.2.10
   glycine + NAD(+) + tetrahydrofolate => 5,10-methylenetetrahydrofolate + CO2 + NADH + NH3  (cytosol)

7. Aspartokinase (HOM3), EC 2.7.2.4
   ATP + L-aspartate => 4-phospho-L-aspartate + ADP  (cytosol)

8. Aspartate-semialdehyde dehydrogenase (HOM2), EC 1.2.1.11
   4-phospho-L-aspartate + NADPH => L-aspartate 4-semialdehyde + NADP(+) + phosphate  (cytosol)

9. Homoserine dehydrogenase (HOM6_1), EC 1.1.1.3
   L-aspartate 4-semialdehyde + NADH => L-homoserine + NAD(+)  (cytosol)

10. Homoserine kinase (THR1), EC 2.7.1.39
   ATP + L-homoserine => ADP + O-phospho-L-homoserine  (cytosol)

11. Threonine synthase (THR4_1), EC 4.2.3.1
   O-phospho-L-homoserine => L-threonine + phosphate  (cytosol)

12. Low specificity L-threonine aldolase (GLY1), EC 4.1.2.5
   L-threonine => acetaldehyde + glycine  (cytosol)

13. L-threonine dehydratase (CHA1_1), EC 4.3.1.19
   L-threonine => 2-oxobutanoate + NH3  (cytosol)

14. Threonine dehydrogenase (U46_), EC 1.1.1.103
   L-threonine + NAD(+) => acetate + glycine + NADH  (cytosol)

15. D-3-phosphoglycerate dehydrogenase 1 (SER3), EC 1.1.1.95
   3-phospho-D-glycerate + NAD(+) => 3-phosphonooxypyruvate + NADH  (cytosol)

16. Phosphoserine aminotransferase (SER1_1), EC 2.6.1.52
   3-phosphonooxypyruvate + L-glutamate => 2-oxoglutarate + O-phosphoserine  (cytosol)

17. Phosphoserine phosphatase (SER2), EC 3.1.3.3
   O-phosphoserine => L-serine + phosphate  (cytosol)

18. Cystathionine beta-synthase (CYS4), EC 4.2.1.22
   homocysteine + L-serine => L-cystathionine  (cytosol)

19. L-serine dehydratase (CHA1_2), EC 4.3.1.17
   L-serine => NH3 + pyruvate  (cytosol)

20. L-serine dehydratase (SDL1), EC 4.3.1.17
   L-serine => NH3 + pyruvate  (cytosol)

21. D-3-phosphoglycerate dehydrogenase 2 (SER33), EC 1.1.1.95
   3-phospho-D-glycerate + NAD(+) => 3-phosphonooxypyruvate + NADH  (cytosol)

22. Homoserine dehydrogenase (HOM6_2), EC 1.1.1.3
   L-aspartate 4-semialdehyde + NADPH => L-homoserine + NADP(+)  (cytosol)

23. Threonine dehydratase, mitochondrial (ILV1), EC 4.3.1.19
   L-threonine => 2-oxobutanoate + NH3  (mitochondria)